Fructose and mannose metabolism in Sphaerochaeta pleomorpha (strain ATCC BAA-1885 / DSM 22778 / Grapes)
Subsystem of Path2Models BMID000000141182, a genome-scale metabolic model of Sphaerochaeta pleomorpha (strain ATCC BAA-1885 / DSM 22778 / Grapes). It holds 19 reactions and 21 genes.
The model assigns no subsystems; reactions are grouped by the KEGG pathway of their KEGG reaction, so a group may be only a fragment of its pathway. Arrows are two-way because the pipeline did not curate directions.

- D-fructofuranose 1,6-bisphosphate(4-) <-> D-glyceraldehyde 3-phosphate + glycerone phosphate in the intracellular. D-fructose-1,6-bisphosphate D-glyceraldehyde-3-phosphate-lyase (glycerone-phosphate-forming) (EC 4.1.2.13), encoded by SpiGrapes_0166 or SpiGrapes_2267 or SpiGrapes_3078.
- glycerone phosphate <-> D-glyceraldehyde 3-phosphate in the intracellular. D-glyceraldehyde-3-phosphate aldose-ketose-isomerase (EC 5.3.1.1), encoded by SpiGrapes_0360.
- D-glyceraldehyde + glycerone phosphate <-> D-fructofuranose 1-phosphate(2-) in the intracellular. D-Fructose 1-phosphate D-glyceraldehyde-3-phosphate-lyase (EC 4.1.2.13), encoded by SpiGrapes_0166 or SpiGrapes_2267 or SpiGrapes_3078.
- H(+) + D-fructofuranose 1,6-bisphosphate(4-) + ADP <-> ATP + D-fructofuranose 1-phosphate(2-) in the intracellular. ATP:D-fructose-1-phosphate 6-phosphotransferase (EC 2.7.1.56), encoded by SpiGrapes_2673.
- (S)-lactaldehyde + glycerone phosphate <-> L-fuculose 1-phosphate(2-) in the intracellular. L-Fuculose-1-phosphate lactaldehyde-lyase (EC 4.1.2.17), encoded by SpiGrapes_1529 or SpiGrapes_2032.
- H(+) + D-fructofuranose 1,6-bisphosphate(4-) + ADP <-> ATP + beta-D-fructofuranose 6-phosphate(2-) in the intracellular. ATP:D-fructose-6-phosphate 1-phosphotransferase (EC 2.7.1.11), encoded by SpiGrapes_2073.
- H(+) + ADP + beta-D-fructofuranose 6-phosphate(2-) <-> beta-D-fructofuranose + ATP in the intracellular. ATP:D-fructose 6-phosphotransferase (EC 2.7.1.1, 2.7.1.4), encoded by SpiGrapes_2750 or SpiGrapes_3046.
- alpha-D-glucose <-> beta-D-fructofuranose in the intracellular. alpha-D-Glucose aldose-ketose-isomerase (EC 5.3.1.5), encoded by SpiGrapes_1094 or SpiGrapes_3031.
- beta-D-fructofuranose 6-phosphate(2-) <-> D-mannopyranose 6-phosphate(2-) in the intracellular. D-mannose-6-phosphate aldose-ketose-isomerase (EC 5.3.1.8), encoded by SpiGrapes_1157.
- H(+) + D-mannopyranose 6-phosphate(2-) + ADP <-> D-mannopyranose + ATP in the intracellular. ATP:D-mannose 6-phosphotransferase (EC 2.7.1.1, 2.7.1.7), encoded by SpiGrapes_2750.
- 2 H(+) + D-mannopyranose 6-phosphate(2-) + Protein histidine <-> D-mannopyranose + Protein N(pi)-phospho-L-histidine in the intracellular. Protein-N(pai)-phosphohistidine:sugar N(pai)-phosphotransferase (EC 2.7.1.69), encoded by SpiGrapes_2750.
- alpha-D-mannose 1-phosphate(2-) <-> D-mannopyranose 6-phosphate(2-) in the intracellular. D-mannose 6-phosphate 1,6-phosphomutase (EC 5.4.2.8), encoded by SpiGrapes_3037.
- H(+) + D-fructofuranose 1,6-bisphosphate(4-) + phosphate <-> diphosphate(3-) + beta-D-fructofuranose 6-phosphate(2-) in the intracellular. diphosphate:D-fructose-6-phosphate 1-phosphotransferase (EC 2.7.1.90), encoded by SpiGrapes_3253 or SpiGrapes_2073.
- H2O + D-fructofuranose 1,6-bisphosphate(4-) <-> beta-D-fructofuranose 6-phosphate(2-) + phosphate in the intracellular. D-Fructose-1,6-bisphosphate 1-phosphohydrolase (EC 3.1.3.11), encoded by SpiGrapes_2073.
- H(+) + GDP-4-dehydro-6-deoxy-alpha-D-mannose(2-) + NADPH <-> GDP-beta-L-fucose(2-) + NADP(+) in the intracellular. GDP-L-fucose:NADP+ 4-oxidoreductase (3,5-epimerizing) (EC 1.1.1.271), encoded by SpiGrapes_1658.
- H2O + GDP-4-dehydro-6-deoxy-alpha-D-mannose(2-) <-> GDP-alpha-D-mannose in the intracellular. GDP-mannose 4,6-hydro-lyase (GDP-4-dehydro-6-deoxy-D-mannose-forming) (EC 4.2.1.47), encoded by SpiGrapes_1659.
- H(+) + L-rhamnulose 1-phosphate(2-) + ADP <-> L-rhamnulose + ATP in the intracellular. ATP:L-rhamnulose 1-phosphotransferase (EC 2.7.1.5), encoded by SpiGrapes_1524 or SpiGrapes_2594.
- L-rhamnulose <-> L-rhamnopyranose in the intracellular. L-Rhamnose ketol-isomerase (EC 5.3.1.14), encoded by SpiGrapes_2580.
- L-fuculose <-> L-fucose in the intracellular. L-fucose aldose-ketose-isomerase (EC 5.3.1.25, 5.3.1.3), encoded by SpiGrapes_2577.

Genes: SpiGrapes_0166, SpiGrapes_2267, SpiGrapes_3078, SpiGrapes_0360, SpiGrapes_2073, SpiGrapes_1094, SpiGrapes_3031, SpiGrapes_2750, SpiGrapes_3046, SpiGrapes_1157, SpiGrapes_3037, SpiGrapes_1658, SpiGrapes_1659, SpiGrapes_3253, SpiGrapes_2673, SpiGrapes_2580, SpiGrapes_1524, SpiGrapes_2594, SpiGrapes_1529, SpiGrapes_2032, SpiGrapes_2577